# Benzoate degradation - Salmonella enterica subsp. enterica serovar Heidelberg CFSAN002069
KEGG pathway senh00362
Organism: Salmonella enterica subsp. enterica serovar Heidelberg CFSAN002069 (Prokaryotes > Bacteria > Enterobacteria > Salmonella)
Genes are placed on KEGG's reference pathway by orthology. The organism may not use every step.
Only part of this genome's gene assignments is listed here.
Class: Metabolism > Xenobiotics biodegradation and metabolism

## Reactions
- Cyclohexane-1-carboxylate => trans-4-Hydroxycyclohexanecarboxylate. Cyclohexane-1-carboxylate + 2 Reduced ferredoxin + Oxygen + 2 H+ <=> trans-4-Hydroxycyclohexanecarboxylate + 2 Oxidized ferredoxin + H2O (R13327, EC 1.14.15.40). Catalysed by ferredoxin, 2Fe-2S: CFSAN002069_19075.
- 3-Oxoadipyl-CoA => Succinyl-CoA + Acetyl-CoA. Succinyl-CoA + Acetyl-CoA <=> CoA + 3-Oxoadipyl-CoA (R00829, EC 2.3.1.16). Catalysed by acetyl-CoA acyltransferase: fadA (CFSAN002069_12150), fadI (CFSAN002069_19900).
- 3-Hydroxypimeloyl-CoA => 3-Oxopimeloyl-CoA. 3-Hydroxypimeloyl-CoA + NAD+ <=> 3-Oxopimeloyl-CoA + NADH + H+ (R05305, EC 1.1.1.35). Catalysed by 3-hydroxyacyl-CoA dehydrogenase / enoyl-CoA hydratase / 3-hydroxybutyryl-CoA epimerase: fadJ (CFSAN002069_19905); 3-hydroxyacyl-CoA dehydrogenase / enoyl-CoA hydratase / 3-hydroxybutyryl-CoA epimerase / enoyl-CoA isomerase: fadB (CFSAN002069_12145).
- 3-Oxopimeloyl-CoA => Glutaryl-CoA. 3-Oxopimeloyl-CoA + CoA <=> Glutaryl-CoA + Acetyl-CoA (R05586, EC 2.3.1.16). Catalysed by acetyl-CoA acyltransferase: fadA, fadI.
- Crotonoyl-CoA => (S)-3-Hydroxybutanoyl-CoA. (S)-3-Hydroxybutanoyl-CoA <=> Crotonoyl-CoA + H2O (R03026, EC 4.2.1.17). Catalysed by 3-hydroxyacyl-CoA dehydrogenase / enoyl-CoA hydratase / 3-hydroxybutyryl-CoA epimerase: fadJ; 3-hydroxyacyl-CoA dehydrogenase / enoyl-CoA hydratase / 3-hydroxybutyryl-CoA epimerase / enoyl-CoA isomerase: fadB.
- Acetoacetyl-CoA => Acetyl-CoA. 2 Acetyl-CoA <=> CoA + Acetoacetyl-CoA (R00238, EC 2.3.1.16, 2.3.1.9). Catalysed by acetyl-CoA C-acetyltransferase: CFSAN002069_17120; acetyl-CoA acyltransferase: fadA, fadI.
- Glutaconyl-1-CoA => Crotonoyl-CoA. Glutaconyl-1-CoA <=> Crotonoyl-CoA + CO2 (R03028, EC 1.3.8.6, 7.2.4.5). Catalysed by carboxybiotin decarboxylase: CFSAN002069_05000, CFSAN002069_08955, CFSAN002069_15415.
- 3-Hydroxybenzoate => 2,5-Dihydroxybenzoate. 3-Hydroxybenzoate + Oxygen + NADH + H+ <=> 2,5-Dihydroxybenzoate + NAD+ + H2O (R02589, EC 1.14.13.24). Catalysed by 3-hydroxybenzoate 6-monooxygenase: CFSAN002069_20950.
